Arginine and proline metabolism in Escherichia coli O104 H4 str 11 4632 C3
Subsystem of AGORA2 Escherichia coli O104 H4 str 11 4632 C3, a genome-scale metabolic model of Escherichia coli O104 H4 str 11 4632 C3, version 2.01. It holds 44 reactions and 65 genes.

1. 1-Pyrroline-4-hydroxy-2-carboxylate aminohydrolase (decyclizing) (1P4H2CBXLAH), EC 3.5.4.22
   1-Pyrroline-4-hydroxy-2-carboxylate + H2O + H+ <-> 2,5-Dioxopentanoate + Ammonium  (cytosol)
   Genes: EUMG_RS07290

2. 5-deoxyadenosine nuclosidase (5DOAN)
   5-Deoxyadenosine + H2O -> 5-deoxyribose + Adenine  (cytosol)

3. Trans-aconitate methyltransferase (ACONMT), EC 2.1.1.144
   trans-Aconitate + S-Adenosyl-L-methionine -> E-3-carboxy-2-pentenedioate 6-methyl ester + S-Adenosyl-L-homocysteine  (cytosol)
   Genes: EUMG_RS01005 or WP_001286556.1

4. S-Adenosyl-L-methionine:[myelin-basic-protein]-arginine N-omega methyltransferase (MBPAOMT)
   S-Adenosyl-L-methionine + [Myeline basic protein] L-arginine <-> S-Adenosyl-L-homocysteine + H+ + [Myeline basic protein] N(omega)-methyl-L-arginine  (cytosol)
   Genes: WP_000096011.1

5. acetylornithine transaminase (ACOTA), EC 2.6.1.11
   N(2)-acetyl-L-ornithine + 2-Oxoglutarate <-> 2-acetamido-5-oxopentanoate + L-glutamate  (cytosol)
   Genes: 1068619.3.2793_7.peg

6. glutamate 5-kinase (GLU5K), EC 2.7.2.11
   ATP + L-glutamate -> ADP + L-Glutamate 5-phosphate  (cytosol)
   Genes: 1068619.3.3575.peg

7. Glutamate-5-semialdehyde dehydrogenase, reversible (G5SDr), EC 1.2.1.41
   L-Glutamate 5-phosphate + H+ + NADPH <-> L-Glutamate 5-semialdehyde + NADP+ + phosphate  (cytosol)
   Genes: 1068619.3.3576.peg

8. ornithine transacetylase (ORNTAC), EC 2.3.1.35
   N(2)-acetyl-L-ornithine + L-glutamate <-> N-acetyl-L-glutamate(2-) + Ornithine  (cytosol)
   Genes: 1068619.3.2792.peg

9. acetylglutamate kinase (ACGK), EC 2.7.2.8
   N-acetyl-L-glutamate(2-) + ATP -> N-acetyl-L-gamma-glutamyl phosphate(3-) + ADP  (cytosol)
   Genes: (WP_001295507.1 or EUMG_RS11700) or (WP_001295507.1 or EUMG_RS11700)

10. L-Arginine:glycine amidinotransferase (ARGAMDTR)
   4-Aminobutanoate + L-arginine <-> 4-Guanidinobutanoate + Ornithine  (cytosol)
   Genes: EUMG_RS19860 or WP_000130189.1 or EUMG_RS05130 or EUMG_RS09305 or EUMG_RS11760

11. 4-Guanidinobutanoate amidinohydrolase (4GBTAH)
   4-Guanidinobutanoate + H2O <-> 4-Aminobutanoate + Urea  (cytosol)
   Genes: EUMG_RS07625 or WP_001295686.1

12. Adenosylmethionine Decarboxylase (ADMDC), EC 4.1.1.50
   S-Adenosyl-L-methionine + H+ -> S-Adenosylmethioninamine + CO2  (cytosol)
   Genes: EUMG_RS08790

13. allophanate hydrolase (ALPHNH), EC 3.5.1.54
   Allophanate + H2O + 3 H+ -> 2 CO2 + 2 Ammonium  (cytosol)
   Genes: EUMG_RS05960 and EUMG_RS05965

14. amidase (AMID), EC 3.5.1.4
   4-Guanidinobutanamide + H2O -> 4-Guanidinobutanoate + Ammonium  (cytosol)
   Genes: EUMG_RS08175

15. amidase (AMID2), EC 3.5.1.4
   H2O + 2-Phenylacetamide -> Ammonium + phenylacetate  (cytosol)
   Genes: EUMG_RS08175

16. amidase (AMID4), EC 3.5.1.4
   Acetamide + H2O -> Acetate + Ammonium  (cytosol)
   Genes: EUMG_RS08175

17. amidase (AMID5), EC 3.5.1.4
   Acrylamide + H2O -> acrylate + Ammonium  (cytosol)
   Genes: EUMG_RS08175

18. arginine decarboxylase (ARGDC), EC 4.1.1.19
   L-arginine + H+ -> agmatinium(2+) + CO2  (cytosol)
   Genes: EUMG_RS10910 or EUMG_RS17540 or (WP_000978647.1 or WP_001295380.1)

19. agmatinase (AGMT), EC 3.5.3.11
   agmatinium(2+) + H2O -> Putrescine + Urea  (cytosol)
   Genes: WP_000105559.1 or EUMG_RS17550

20. Spermidine:putrescine 4-aminobutyltransferase (PSCNABT)
   Putrescine + Spermidine <-> trimethylenediaminium + Homospermidine  (cytosol)
   Genes: EUMG_RS11795 or WP_001297633.1

21. Putrescine:putrescine 4-aminobutyltransferase (ammonia-forming) (PTRCABT)
   2 Putrescine <-> Homospermidine + Ammonium  (cytosol)
   Genes: WP_001297633.1 or EUMG_RS11795

22. Putrescine Transaminase (PTRCTA), EC 2.6.1.29
   2-Oxoglutarate + Putrescine -> 4-Aminobutanal + L-glutamate  (cytosol)
   Genes: EUMG_RS16470 or WP_001297164.1

23. Arginine racemase (ARGR)
   L-arginine <-> D-arginine  (cytosol)
   Genes: EUMG_RS12290 or EUMG_RS20525

24. Arginine succinyltransferase (AST), EC 2.3.1.109
   L-arginine + Succinyl-CoA -> CoA + H+ + N2-Succinyl-L-arginine  (cytosol)
   Genes: EUMG_RS23735 or WP_000989416.1

25. Succinylarginine dihydrolase (SADH), EC 2.6.1.69
   2 H2O + 2 H+ + N2-Succinyl-L-arginine -> CO2 + 2 Ammonium + N2-Succinyl-L-ornithine  (cytosol)
   Genes: WP_000995007.1 or EUMG_RS23745

26. Succinylornithine transaminase (SOTA), EC 2.6.1.81
   2-Oxoglutarate + N2-Succinyl-L-ornithine -> L-glutamate + N2-Succinyl-L-glutamate 5-semialdehyde  (cytosol)
   Genes: EUMG_RS23730

27. Succinylglutamic semialdehyde dehydrogenase (SGSAD), EC 1.2.1.71
   H2O + NAD+ + N2-Succinyl-L-glutamate 5-semialdehyde -> 2 H+ + NADH + N2-Succinyl-L-glutamate  (cytosol)
   Genes: EUMG_RS23740

28. Succinylglutamate desuccinylase (SGDS), EC 3.5.1.96
   H2O + N2-Succinyl-L-glutamate -> L-glutamate + Succinate  (cytosol)
   Genes: (EUMG_RS23750 or WP_000368485.1) or (EUMG_RS23750 or WP_000368485.1)

29. Carbamate kinase (CBMK)
   ATP + CO2 + Ammonium -> ADP + Carbamoyl phosphate + 2 H+  (cytosol)
   Genes: EUMG_RS06755 or EUMG_RS07710 or WP_000661649.1 or WP_000855388.1

30. N-acetylornithine carbamoyltransferase (ACOCT), EC 2.1.3.9
   N(2)-acetyl-L-ornithine + Carbamoyl phosphate -> N-Acetyl-L-citrulline + phosphate  (cytosol)
   Genes: WP_000098614.1 or WP_000087298.1 or EUMG_RS17560 or EUMG_RS19855

31. Creatinine iminohydrolase (CRTNIH)
   creatinine + H2O + H+ <-> N-Methylhydantoin + Ammonium  (cytosol)
   Genes: WP_001176295.1 or EUMG_RS02035

32. L-Erythro-4-Hydroxyglutamate:2-Oxoglutarate Aminotransferase (EHGLAT), EC 2.6.1.1
   2-Oxoglutarate + erythro-4-hydroxy-L-glutamate(1-) -> 4-hydroxy-2-oxoglutarate(2-) + L-glutamate  (cytosol)
   Genes: WP_000462687.1 or EUMG_RS04610

33. 2-dehydro-3-deoxy-phosphogluconate aldolase (DDPGA), EC 4.1.2.14
   4-hydroxy-2-oxoglutarate(2-) <-> glyoxylate + Pyruvate  (cytosol)
   Genes: (EUMG_RS23220 and EUMG_RS23220) or EUMG_RS23220

34. gamma-glutamyl-gamma aminobutyric acid dehydrogenase (GGGABADr), EC 1.2.1.-
   gamma-glutamyl-gamma-butyraldehyde + H2O + NADP+ <-> gamma-glutamyl-gamma aminobutyric acid + 2 H+ + NADPH  (cytosol)
   Genes: EUMG_RS01915 or (WP_001289162.1 or EUMG_RS14760 or WP_000799956.1)

35. Gamma-glutamyl-gamma aminobutyric acid dehydrogenase, NAD (GGGABARr), EC 1.2.1.-
   gamma-glutamyl-gamma-butyraldehyde + H2O + NAD+ <-> gamma-glutamyl-gamma aminobutyric acid + 2 H+ + NADH  (cytosol)
   Genes: EUMG_RS01915 or (EUMG_RS14760 or WP_000799956.1 or WP_001289162.1)

36. methylthioadenosine nucleosidase (MTAN), EC 3.2.2.16
   5-Methylthioadenosine + H2O -> 5-Methylthio-D-ribose + Adenine  (cytosol)
   Genes: EUMG_RS08595 and EUMG_RS08595

37. L-ProlineNADP+ 5-oxidoreductase (P5CRyr), EC 1.5.1.2
   NADP+ + L-proline <-> 1-Pyrroline-5-carboxylate + 2 H+ + NADPH  (cytosol)
   Genes: EUMG_RS07420 or WP_001295331.1

38. L-ProlineNAD+ 5-Oxidoreductase (PRO1x), EC 1.5.1.2, 1.5.99.8
   NAD+ + L-proline -> 1-Pyrroline-5-carboxylate + 2 H+ + NADH  (cytosol)
   Genes: EUMG_RS07420 or WP_001295331.1

39. Proline Dehydrogenase (PROD2), EC 1.5.-.-, 1.5.99.8
   FAD + L-proline -> 1-Pyrroline-5-carboxylate + FADH2 + H+  (cytosol)
   Genes: EUMG_RS03830

40. Proline dehydrogenase (trans-4-Hydroxy-L-proline) (PROD3), EC 1.5.99.8
   trans-4-hydroxy-L-proline + FAD <-> L-1-Pyrroline-3-hydroxy-5-carboxylate + FADH2 + H+  (cytosol)
   Genes: EUMG_RS03830

41. Glutathionylspermidine amidase (GSPMDA), EC 3.5.1.78
   Glutathionylspermidine + H2O -> Reduced glutathione + Spermidine  (cytosol)
   Genes: EUMG_RS16855

42. Glutathionylspermidine synthetase (GSPMDS), EC 6.3.1.8
   ATP + Reduced glutathione + Spermidine -> ADP + Glutathionylspermidine + H+ + phosphate  (cytosol)
   Genes: EUMG_RS16855

43. Spermidine acetyltransferase (SPMDAT1), EC 2.3.1.57
   Acetyl-CoA + Spermidine -> N(1)-acetylspermidinium(2+) + CoA + H+  (cytosol)
   Genes: WP_001138584.1 or EUMG_RS00820

44. Spermidine acetyltransferase (N8) (SPMDAT2), EC 2.3.1.57, 2.6.1.29
   Acetyl-CoA + Spermidine -> CoA + H+ + N(8)-acetylspermidinium(2+)  (cytosol)
   Genes: EUMG_RS00820 or WP_001138584.1